A KEGG organism pathway
Organism: Corynebacterium sp. NML98-0116 (Prokaryotes > Bacteria > Actinomycetota > Corynebacterium)
The steps and any description are KEGG's general ones. This genome's genes are matched to them by orthology.
Only part of this genome's gene assignments is listed here.

Reaction sequence 1
Step 1: Pyruvate => (S)-2-Acetolactate. (S)-2-Acetolactate + CO2 <=> 2 Pyruvate (R00226, EC 2.2.1.6). Catalysed by acetolactate synthase I/II/III large subunit: BJP05_05795; acetolactate synthase I/III small subunit: BJP05_05790.
Step 2: (S)-2-Acetolactate <=> 3-Hydroxy-3-methyl-2-oxobutanoic acid (R05071, EC 1.1.1.86). Catalysed by ketol-acid reductoisomerase: BJP05_05785.
Step 3: 3-Hydroxy-3-methyl-2-oxobutanoic acid <=> (R)-2,3-Dihydroxy-3-methylbutanoate. (R)-2,3-Dihydroxy-3-methylbutanoate + NADP+ <=> 3-Hydroxy-3-methyl-2-oxobutanoic acid + NADPH + H+ (R04440, EC 1.1.1.86). Catalysed by ketol-acid reductoisomerase: BJP05_05785.
- Alternative to steps 2-3: (S)-2-Acetolactate => (R)-2,3-Dihydroxy-3-methylbutanoate. (R)-2,3-Dihydroxy-3-methylbutanoate + NADP+ <=> (S)-2-Acetolactate + NADPH + H+ (R04439, EC 1.1.1.86). Catalysed by ketol-acid reductoisomerase: BJP05_05785.
Step 4: (R)-2,3-Dihydroxy-3-methylbutanoate => 3-Methyl-2-oxobutanoic acid. (R)-2,3-Dihydroxy-3-methylbutanoate <=> 3-Methyl-2-oxobutanoic acid + H2O (R04441, EC 4.2.1.9). Catalysed by dihydroxy-acid dehydratase: BJP05_05810.
Step 5: 3-Methyl-2-oxobutanoic acid => L-Valine. L-Valine + 2-Oxoglutarate <=> 3-Methyl-2-oxobutanoic acid + L-Glutamate (R01214, EC 2.6.1.42). Catalysed by branched-chain amino acid aminotransferase: BJP05_03390.
Step 6: New starting compound: 2-Oxobutanoate => (S)-2-Aceto-2-hydroxybutanoate. Pyruvate + 2-Oxobutanoate <=> (S)-2-Aceto-2-hydroxybutanoate + CO2 (R08648, EC 2.2.1.6). Catalysed by acetolactate synthase I/II/III large subunit: BJP05_05795; acetolactate synthase I/III small subunit: BJP05_05790.
Step 7: (S)-2-Aceto-2-hydroxybutanoate <=> (R)-3-Hydroxy-3-methyl-2-oxopentanoate (R05069, EC 1.1.1.86). Catalysed by ketol-acid reductoisomerase: BJP05_05785.
Step 8: (R)-3-Hydroxy-3-methyl-2-oxopentanoate <=> (R)-2,3-Dihydroxy-3-methylpentanoate. (R)-2,3-Dihydroxy-3-methylpentanoate + NADP+ <=> (R)-3-Hydroxy-3-methyl-2-oxopentanoate + NADPH + H+ (R05068, EC 1.1.1.86). Catalysed by ketol-acid reductoisomerase: BJP05_05785.
Step 9: (R)-2,3-Dihydroxy-3-methylpentanoate => (S)-3-Methyl-2-oxopentanoic acid. (R)-2,3-Dihydroxy-3-methylpentanoate <=> (S)-3-Methyl-2-oxopentanoic acid + H2O (R05070, EC 4.2.1.9). Catalysed by dihydroxy-acid dehydratase: BJP05_05810.
Step 10: (S)-3-Methyl-2-oxopentanoic acid => L-Isoleucine. L-Isoleucine + 2-Oxoglutarate <=> (S)-3-Methyl-2-oxopentanoic acid + L-Glutamate (R02199, EC 2.6.1.42). Catalysed by branched-chain amino acid aminotransferase: BJP05_03390.

Reaction sequence 2 (genes listed for only part of it)
Step 1: Pyruvate => (R)-2-Methylmalate. Reaction R07399.
Step 2: (R)-2-Methylmalate => 2-Methylmaleate. (R)-2-Methylmalate <=> 2-Methylmaleate + H2O (R03896, EC 4.2.1.35). Catalysed by 3-isopropylmalate/(R)-2-methylmalate dehydratase large subunit: BJP05_05690; 3-isopropylmalate/(R)-2-methylmalate dehydratase small subunit: BJP05_05685.
Step 3: 2-Methylmaleate => D-erythro-3-Methylmalate. 2-Methylmaleate + H2O <=> D-erythro-3-Methylmalate (R03898, EC 4.2.1.35). Catalysed by 3-isopropylmalate/(R)-2-methylmalate dehydratase large subunit: BJP05_05690; 3-isopropylmalate/(R)-2-methylmalate dehydratase small subunit: BJP05_05685.
Step 4: D-erythro-3-Methylmalate => 2-Oxobutanoate. 2-Oxobutanoate + CO2 + NADH + H+ <=> D-erythro-3-Methylmalate + NAD+ (R00994, EC 1.1.1.85). Catalysed by 3-isopropylmalate dehydrogenase: BJP05_05755.

Reaction sequence 3 (genes listed for only part of it)
Step 1: 3-Methyl-2-oxobutanoic acid + Acetyl-CoA => alpha-Isopropylmalate. Reaction R01213.
Step 2: alpha-Isopropylmalate <=> (2R,3S)-3-Isopropylmalate. alpha-Isopropylmalate <=> 2-Isopropylmaleate + H2O (R03968, EC 4.2.1.33). Catalysed by 3-isopropylmalate/(R)-2-methylmalate dehydratase large subunit: BJP05_05690; 3-isopropylmalate/(R)-2-methylmalate dehydratase small subunit: BJP05_05685. Then: (2R,3S)-3-Isopropylmalate <=> 2-Isopropylmaleate + H2O (R04001, EC 4.2.1.33). Catalysed by 3-isopropylmalate/(R)-2-methylmalate dehydratase large subunit: BJP05_05690; 3-isopropylmalate/(R)-2-methylmalate dehydratase small subunit: BJP05_05685.
Step 3: (2R,3S)-3-Isopropylmalate => 4-Methyl-2-oxopentanoate. (2R,3S)-3-Isopropylmalate + NAD+ <=> (2S)-2-Isopropyl-3-oxosuccinate + NADH + H+ (R04426, EC 1.1.1.85). Catalysed by 3-isopropylmalate dehydrogenase: BJP05_05755. Then: 4-Methyl-2-oxopentanoate + CO2 <=> (2S)-2-Isopropyl-3-oxosuccinate (R01652). Non-enzymatic.

Further reactions
- L-Threonine => 2-Oxobutanoate. L-Threonine <=> 2-Oxobutanoate + Ammonia (R00996, EC 4.3.1.19). Catalysed by threonine dehydratase: BJP05_03690.
- 3-Methyl-2-oxobutanoic acid <=> L-Valine. L-Valine + Pyruvate <=> 3-Methyl-2-oxobutanoic acid + L-Alanine (R01215, EC 2.6.1.66). Catalysed by alanine-synthesizing transaminase: BJP05_01145.
- L-Leucine <=> 4-Methyl-2-oxopentanoate. L-Leucine + 2-Oxoglutarate <=> 4-Methyl-2-oxopentanoate + L-Glutamate (R01090, EC 2.6.1.42). Catalysed by branched-chain amino acid aminotransferase: BJP05_03390.

Name of this pathway: Valine, leucine and isoleucine biosynthesis - Corynebacterium sp. NML98-0116
KEGG pathway corn00290
Class: Metabolism > Amino acid metabolism

Modules complete in this genome
- Valine/isoleucine biosynthesis, pyruvate => valine / 2-oxobutanoate => isoleucine (M00019)
- Isoleucine biosynthesis, threonine => 2-oxobutanoate => isoleucine (M00570)
